AGORA2 Escherichia coli KTE23: Fructose and mannose metabolism
Organism: Escherichia coli KTE23
29 reactions and 58 genes.

1. alpha-D-mannosyl-3-phosphoglycerate phosphohydrolase
   2-(alpha-D-Mannosyl)-3-phosphoglycerate + H2O <=> H+ + 2(alpha-D-Mannosyl)-D-glycerate + phosphate  (cytosol)
   Genes: WP_001524333.1

2. D-Fructose 2-phosphate phosphatase
   beta-D-Fructose 2-phosphate + H2O <=> D-Fructose + H+ + phosphate  (cytosol)
   Genes: WP_001524854.1

3. Hexokinase (D-Fructose:ATP), EC 2.7.1.1, 2.7.1.4
   ATP + D-Fructose => ADP + D-Fructose 6-phosphate + H+  (cytosol)

4. ADP:D-fructose-6-phosphate 1-phosphotransferase
   ADP + D-Fructose 6-phosphate <=> AMP + D-Fructose 1,6-bisphosphate + H+  (cytosol)
   Genes: WP_000285500.1 or WP_000621625.1 or WEE_RS20220 or WP_001490644.1 or WEE_RS01865

5. mannitol-1-phosphate 5-dehydrogenase, EC 1.1.1.17
   D-Mannitol 1-phosphate + NAD+ <=> D-Fructose 6-phosphate + H+ + NADH  (cytosol)
   Genes: (WP_071533013.1 or WP_071589430.1 or WEE_RS02780 or WP_000645408.1) or (WEE_RS02780 or WP_071589430.1 or WP_071533013.1 or WP_000645408.1)

6. Mannose-6-Phosphate Isomerase, EC 5.3.1.8
   D-Mannose 6-phosphate <=> D-Fructose 6-phosphate  (cytosol)
   Genes: WEE_RS10555 or WP_001524741.1 or WEE_RS12915

7. sorbitol-6-phosphate dehydrogenase, EC 1.1.1.140
   NAD+ + D-Sorbitol 6-phosphate <=> D-Fructose 6-phosphate + H+ + NADH  (cytosol)
   Genes: (WEE_RS07460 or WP_001523652.1 or WEE_RS22560) or (WEE_RS07460 or WEE_RS22560 or WP_001523652.1)

8. Ketohexokinase, EC 2.7.1.3
   ATP + D-Fructose => ADP + D-Fructose 1-phosphate + H+  (cytosol)
   Genes: WEE_RS00645

9. D-Fructose 1-Phosphate D-Glyceraldehyde-3-Phosphate-Lyase, EC 4.1.2.13
   D-Fructose 1-phosphate <=> Dihydroxyacetone phosphate + D-Glyceraldehyde  (cytosol)
   Genes: WEE_RS06270 or WP_000440772.1

10. L-fuculose 1-phosphate aldolase, EC 4.1.2.17
   L-Fuculose 1-phosphate <=> Dihydroxyacetone phosphate + (S)-lactaldehyde  (cytosol)
   Genes: WEE_RS06910 or WEE_RS05095

11. Rhamnulose-1-phosphate aldolase, EC 4.1.2.19
   L-Rhamnulose 1-phosphate <=> Dihydroxyacetone phosphate + (S)-lactaldehyde  (cytosol)
   Genes: WP_001523584.1 or WEE_RS01020

12. Triokinase, EC 2.7.1.28
   ATP + D-Glyceraldehyde => ADP + Glyceraldehyde 3-phosphate + H+  (cytosol)
   Genes: WP_001295840.1 or WEE_RS20930 or WEE_RS17865 or WP_001523874.1

13. xylose isomerase, EC 5.3.1.5
   D-glucose <=> D-Fructose  (cytosol)
   Genes: (WEE_RS02940 or WP_001149592.1) or (WEE_RS22535 or WP_000789981.1)

14. ATP:erythritol 4-phosphotransferase
   ATP + Erythritol <=> ADP + D-Erythritol 4-phosphate  (cytosol)
   Genes: WEE_RS00905 or WP_000136804.1

15. Fructose-2, 6-Bisphosphate 2-Phosphatase, EC 3.1.3.46
   beta-D-fructofuranose 2,6-bisphosphate(4-) + H2O => D-Fructose 6-phosphate + phosphate  (cytosol)
   Genes: WEE_RS18030 or WEE_RS00825

16. L-fucose isomerase, EC 5.3.1.25
   L-fucose <=> L-fuculose  (cytosol)
   Genes: WEE_RS06900 or WP_000724161.1

17. L-fuculokinase, EC 2.7.1.51
   ATP + L-fuculose => ADP + L-Fuculose 1-phosphate + H+  (cytosol)
   Genes: (WP_000808363.1 or WEE_RS06895) or WP_001171678.1

18. Fucokinase, EC 2.7.1.52
   ATP + L-fucose => ADP + L-Fucose 1-phosphate + H+  (cytosol)
   Genes: WP_000091263.1 or WEE_RS10010

19. Hexokinase (D-Mannose:ATP), EC 2.7.1.1, 2.7.1.7
   ATP + D-Mannose => ADP + H+ + D-Mannose 6-phosphate  (cytosol)

20. Phosphomannomutase, EC 5.4.2.8
   D-Mannose 1-phosphate <=> D-Mannose 6-phosphate  (cytosol)
   Genes: WEE_RS10560

21. Mannose-1-Phosphate Guanylyltransferase (GDP), EC 2.7.7.22
   GDP + H+ + D-Mannose 1-phosphate => GDP-alpha-D-mannose(2-) + phosphate  (cytosol)
   Genes: WEE_RS10555 or WEE_RS10555

22. GDP-D-Mannose Dehydratase, EC 4.2.1.47
   GDP-alpha-D-mannose(2-) => GDP-4-dehydro-6-deoxy-alpha-D-mannose(2-) + H2O  (cytosol)
   Genes: WEE_RS10535 or WP_000048190.1

23. GDP-L-Fucose Synthase, EC 1.1.1.271
   GDP-4-dehydro-6-deoxy-alpha-D-mannose(2-) + H+ + NADPH => GDP-L-fucose(2-) + NADP+  (cytosol)
   Genes: WEE_RS10540

24. Alpha-galactosidase (EC 3.2.1.22)
   H2O + mannotriose (beta-1,4) <=> D-Galactose + Melibiose  (cytosol)
   Genes: WEE_RS21965

25. mannitol 1 phosphatase
   H2O + D-Mannitol 1-phosphate => D-Mannitol + phosphate  (cytosol)
   Genes: WEE_RS15635

26. L-rhamnose isomerase, EC 5.3.1.14
   L-Rhamnose <=> L-Rhamnulose  (cytosol)
   Genes: (WP_001523587.1 or WEE_RS01015) or (WP_001523587.1 or WEE_RS01015)

27. rhamnulokinase, EC 2.7.1.5
   ATP + L-Rhamnulose => ADP + H+ + L-Rhamnulose 1-phosphate  (cytosol)
   Genes: WEE_RS01010 or WP_000144100.1

28. salicylaldehyde:NAD+ oxidoreductase
   H2O + NAD+ + Salicylaldehyde <=> 2 H+ + NADH + Salicylic acid, o-Hydroxybenzoic acid  (cytosol)
   Genes: WEE_RS03630 or WP_000799949.1 or WP_001289165.1

29. L-sorbose 1-phosphate reductase, EC 1.1.1.-
   NADPH + L-Sorbose 1-phosphate <=> NADP+ + D-Sorbitol 6-phosphate  (cytosol)
   Genes: WEE_RS22585 or WP_001523650.1

Genes: WP_000285500.1, WP_000621625.1, WEE_RS20220, WP_001490644.1, WEE_RS01865, WP_001524333.1, WP_001524854.1, WEE_RS00905, WP_000136804.1, WEE_RS06270, WP_000440772.1, WEE_RS18030, WEE_RS00825, WEE_RS06900, WP_000724161.1, WP_000808363.1, WEE_RS06895, WP_001171678.1, WEE_RS06910, WEE_RS05095, WP_000091263.1, WEE_RS10010, WEE_RS10540, WEE_RS10535, WP_000048190.1, WEE_RS00645, WP_071533013.1, WP_071589430.1, WEE_RS02780, WP_000645408.1, WEE_RS10555, WP_001524741.1, WEE_RS12915, WEE_RS21965, WEE_RS15635, WEE_RS10560, WP_001523587.1, WEE_RS01015, WEE_RS01010, WP_000144100.1, WP_001523584.1, WEE_RS01020, WEE_RS07460, WP_001523652.1, WEE_RS22560, WEE_RS03630, WP_000799949.1, WP_001289165.1, WEE_RS22585, WP_001523650.1, WP_001295840.1, WEE_RS20930, WEE_RS17865, WP_001523874.1, WEE_RS02940, WP_001149592.1, WEE_RS22535, WP_000789981.1